Transport in Firmicutes bacterium CAG:552 (metagenomic species pangenome msp_1102)
Subsystem of Gut microbiome atlas model msp_1102, a genome-scale metabolic model of Firmicutes bacterium CAG:552 (metagenomic species pangenome msp_1102). It holds 147 reactions.
The model file names no subsystems; reactions are grouped by the subsystem or pathway that their identifiers have in BiGG, VMH, KEGG or MetaCyc, so a group may be only a fragment of its pathway.

- Cl- [boundary] <=> Cl- [cytosol]. t_Cl, no gene assigned.
- Sulfate [boundary] <=> Sulfate [cytosol]. t_Sulfate, no gene assigned.
- Cu2+ [boundary] <=> Cu2+ [cytosol]. t_Cu2+, no gene assigned.
- Mg [boundary] <=> Mg [cytosol]. t_Mg, no gene assigned.
- Ca2+ [boundary] <=> Ca2+ [cytosol]. t_Ca2+, no gene assigned.
- NH3 [boundary] <=> NH3 [cytosol]. t_NH3, no gene assigned.
- H2O [boundary] <=> H2O [cytosol]. t_H2O, no gene assigned.
- Biomass [boundary] <=> Biomass [cytosol]. t_Biomass, no gene assigned.
- D-Lactate [boundary] <=> D-Lactate [cytosol]. t_D-Lactate, no gene assigned.
- Ethanol [boundary] <=> Ethanol [cytosol]. t_Ethanol, no gene assigned.
- Formate [boundary] <=> Formate [cytosol]. t_Formate, no gene assigned.
- H2 [boundary] <=> H2 [cytosol]. t_H2, no gene assigned.
- Nitrite [boundary] <=> Nitrite [cytosol]. t_Nitrite, no gene assigned.
- Phosphate [boundary] <=> Phosphate [cytosol]. t_Phosphate, no gene assigned.
- Propionate [boundary] <=> Propionate [cytosol]. t_Propionate, no gene assigned.
- O2 [boundary] <=> O2 [cytosol]. t_O2, no gene assigned.
- D-Glucose [boundary] <=> D-Glucose [cytosol]. t_D-Glucose, no gene assigned.
- CO2 [boundary] <=> CO2 [cytosol]. t_CO2, no gene assigned.
- Acetate [boundary] <=> Acetate [cytosol]. t_Acetate, no gene assigned.
- Succinate [boundary] <=> Succinate [cytosol]. t_Succinate, no gene assigned.
- (S,S)-2,3-Butanediol [boundary] <=> (S,S)-2,3-Butanediol [cytosol]. t_(S,S)-2,3-Butanediol, no gene assigned.
- BDOH [boundary] <=> BDOH [cytosol]. t_BDOH, no gene assigned.
- H2S [boundary] <=> H2S [cytosol]. t_H2S, no gene assigned.
- Fe2+ [boundary] <=> Fe2+ [cytosol]. t_Fe2, no gene assigned.
- fe3 [boundary] <=> fe3 [cytosol]. t_fe3, no gene assigned.
- Acetaldehyde [boundary] <=> Acetaldehyde [cytosol]. t_Acetaldehyde, no gene assigned.
- Adenosine [boundary] <=> Adenosine [cytosol]. t_Adenosine, no gene assigned.
- AMP [boundary] <=> AMP [cytosol]. t_AMP, no gene assigned.
- BIOT [boundary] <=> BIOT [cytosol]. t_BIOT, no gene assigned.
- Choline [boundary] <=> Choline [cytosol]. t_Choline, no gene assigned.
- Cytidine [boundary] <=> Cytidine [cytosol]. t_Cytidine, no gene assigned.
- Cytosine [boundary] <=> Cytosine [cytosol]. t_Cytosine, no gene assigned.
- D-Alanine [boundary] <=> D-Alanine [cytosol]. t_DAlanine, no gene assigned.
- Deoxyadenosine [boundary] <=> Deoxyadenosine [cytosol]. t_Deoxyadenosine, no gene assigned.
- Deoxycytidine [boundary] <=> Deoxycytidine [cytosol]. t_Deoxycytidine, no gene assigned.
- Deoxyguanosine [boundary] <=> Deoxyguanosine [cytosol]. t_Deoxyguanosine, no gene assigned.
- Deoxyinosine [boundary] <=> Deoxyinosine [cytosol]. t_Deoxyinosine, no gene assigned.
- Deoxyuridine [boundary] <=> Deoxyuridine [cytosol]. t_Deoxyuridine, no gene assigned.
- D-Ribose [boundary] <=> D-Ribose [cytosol]. t_DRibose, no gene assigned.
- Glycerol [boundary] <=> Glycerol [cytosol]. t_Glycerol, no gene assigned.
- GSH [boundary] <=> GSH [cytosol]. t_GSH, no gene assigned.
- Guanine [boundary] <=> Guanine [cytosol]. t_Guanine, no gene assigned.
- Heme [boundary] <=> Heme [cytosol]. t_Heme, no gene assigned.
- Homocysteine [boundary] <=> Homocysteine [cytosol]. t_Homocysteine, no gene assigned.
- HYXN [boundary] <=> HYXN [cytosol]. t_HYXN, no gene assigned.
- Inosine [boundary] <=> Inosine [cytosol]. t_Inosine, no gene assigned.
- LACT [boundary] <=> LACT [cytosol]. t_LACT, no gene assigned.
- L-Alanine [boundary] <=> L-Alanine [cytosol]. t_LAlanine, no gene assigned.
- L-Arabinose [boundary] <=> L-Arabinose [cytosol]. t_LArabinose, no gene assigned.
- L-Arginine [boundary] <=> L-Arginine [cytosol]. t_LArginine, no gene assigned.
- L-Asparagine [boundary] <=> L-Asparagine [cytosol]. t_LAsparagine, no gene assigned.
- L-Aspartate [boundary] <=> L-Aspartate [cytosol]. t_LAspartate, no gene assigned.
- L-Cysteine [boundary] <=> L-Cysteine [cytosol]. t_LCysteine, no gene assigned.
- L-Glutamate [boundary] <=> L-Glutamate [cytosol]. t_LGlutamate, no gene assigned.
- L-Glutamine [boundary] <=> L-Glutamine [cytosol]. t_LGlutamine, no gene assigned.
- L-Histidine [boundary] <=> L-Histidine [cytosol]. t_LHistidine, no gene assigned.
- L-Inositol [boundary] <=> L-Inositol [cytosol]. t_LInositol, no gene assigned.
- L-Isoleucine [boundary] <=> L-Isoleucine [cytosol]. t_LIsoleucine, no gene assigned.
- L-Leucine [boundary] <=> L-Leucine [cytosol]. t_LLeucine, no gene assigned.
- L-Lysine [boundary] <=> L-Lysine [cytosol]. t_LLysine, no gene assigned.
- L-Methionine [boundary] <=> L-Methionine [cytosol]. t_LMethionine, no gene assigned.
- L-Phenylalanine [boundary] <=> L-Phenylalanine [cytosol]. t_LPhenylalanine, no gene assigned.
- L-Threonine [boundary] <=> L-Threonine [cytosol]. t_LThreonine, no gene assigned.
- L-Tryptophan [boundary] <=> L-Tryptophan [cytosol]. t_LTryptophan, no gene assigned.
- L-Tyrosine [boundary] <=> L-Tyrosine [cytosol]. t_LTyrosine, no gene assigned.
- L-Valine [boundary] <=> L-Valine [cytosol]. t_LValine, no gene assigned.
- Maltose [boundary] <=> Maltose [cytosol]. t_Maltose, no gene assigned.
- Niacin [boundary] <=> Niacin [cytosol]. t_Niacin, no gene assigned.
- Ornithine [boundary] <=> Ornithine [cytosol]. t_Ornithine, no gene assigned.
- PPi [boundary] <=> PPi [cytosol]. t_PPi, no gene assigned.
- Pyridoxol [boundary] <=> Pyridoxol [cytosol]. t_Pyridoxol, no gene assigned.
- XAN [boundary] <=> XAN [cytosol]. t_XAN, no gene assigned.
- 1,3-Propanediol [boundary] <=> 1,3-Propanediol [cytosol]. t_1,3Propanediol, no gene assigned.
- 5'-Deoxyadenosine [boundary] <=> 5'-Deoxyadenosine [cytosol]. t_5Deoxyadenosine, no gene assigned.
- Acetoacetate [boundary] <=> Acetoacetate [cytosol]. t_Acetoacetate, no gene assigned.
- Cys-Gly [boundary] <=> Cys-Gly [cytosol]. t_CysGly, no gene assigned.
- Dulcose [boundary] <=> Dulcose [cytosol]. t_Dulcose, no gene assigned.
- Glycine [boundary] <=> Glycine [cytosol]. t_Glycine, no gene assigned.
- Glycolaldehyde [boundary] <=> Glycolaldehyde [cytosol]. t_Glycolaldehyde, no gene assigned.
- L-Proline [boundary] <=> L-Proline [cytosol]. t_LProline, no gene assigned.
- Methanol [boundary] <=> Methanol [cytosol]. t_Methanol, no gene assigned.
- N-Acetyl-D-glucosamine [boundary] <=> N-Acetyl-D-glucosamine [cytosol]. t_NAcetylDglucosamine, no gene assigned.
- PM [boundary] <=> PM [cytosol]. t_PM, no gene assigned.
- Putrescine [boundary] <=> Putrescine [cytosol]. t_Putrescine, no gene assigned.
- Pyridoxal [boundary] <=> Pyridoxal [cytosol]. t_Pyridoxal, no gene assigned.
- Riboflavin [boundary] <=> Riboflavin [cytosol]. t_Riboflavin, no gene assigned.
- Sorbitol [boundary] <=> Sorbitol [cytosol]. t_Sorbitol, no gene assigned.
- Spermidine [boundary] <=> Spermidine [cytosol]. t_Spermidine, no gene assigned.
- Sucrose [boundary] <=> Sucrose [cytosol]. t_Sucrose, no gene assigned.
- Thiamin [boundary] <=> Thiamin [cytosol]. t_Thiamin, no gene assigned.
- Thymidine [boundary] <=> Thymidine [cytosol]. t_Thymidine, no gene assigned.
- Uracil [boundary] <=> Uracil [cytosol]. t_Uracil, no gene assigned.
- Uridine [boundary] <=> Uridine [cytosol]. t_Uridine, no gene assigned.
- Mn2+ [boundary] <=> Mn2+ [cytosol]. t_Mn2+, no gene assigned.
- Fumarate [boundary] <=> Fumarate [cytosol]. t_Fumarate, no gene assigned.
- Oxidized glutathione [boundary] <=> Oxidized glutathione [cytosol]. t_Oxidized glutathione, no gene assigned.
- Adenine [boundary] <=> Adenine [cytosol]. t_Adenine, no gene assigned.
- Nicotinamide [boundary] <=> Nicotinamide [cytosol]. t_Nicotinamide, no gene assigned.
- 4-Hydroxybenzoate [boundary] <=> 4-Hydroxybenzoate [cytosol]. t_4-Hydroxybenzoate, no gene assigned.
- Co2+ [boundary] <=> Co2+ [cytosol]. t_Co2+, no gene assigned.
- D-Glutamate [boundary] <=> D-Glutamate [cytosol]. t_D-Glutamate, no gene assigned.
- Chorismate [boundary] <=> Chorismate [cytosol]. t_Chorismate, no gene assigned.
- Folate [boundary] <=> Folate [cytosol]. t_Folate, no gene assigned.
- Siroheme [boundary] <=> Siroheme [cytosol]. t_Siroheme, no gene assigned.
- Menaquinone 7 [boundary] <=> Menaquinone 7 [cytosol]. t_Menaquinone 7, no gene assigned.
- NADH [cytosol] + 5 H+ [cytosol] + Menaquinone 7 [cytosol] => NAD [cytosol] + mql7 [cytosol] + 4 H+ [extracellularC]. NADH dehydrogenase (menaquinone-7 & 4 protons) (EC 1.6.5.3), no gene assigned.
- NADH [cytosol] + 3 H+ [cytosol] + Menaquinone 7 [cytosol] => NAD [cytosol] + mql7 [cytosol] + 2 H+ [extracellularC]. NADH dehydrogenase (Menaquinone 7 & 2 protons), no gene assigned.
- 2-Demethylmenaquinone 8 [boundary] <=> 2-Demethylmenaquinone 8 [cytosol]. t_2-Demethylmenaquinone 8, no gene assigned.
- NADH [cytosol] + 2-Demethylmenaquinone 8 [cytosol] + H+ [extracellularC] => NAD [cytosol] + 2-Demethylmenaquinol 8 [cytosol]. NADH dehydrogenase (demethylmenaquinone-8 & 3 protons) (periplasm) (EC 1.6.5.3), no gene assigned.
- NADH [cytosol] + 3.8 H+ [cytosol] + 2-Demethylmenaquinone 8 [cytosol] => NAD [cytosol] + 2-Demethylmenaquinol 8 [cytosol] + 2.8 H+ [extracellularC]. NADH dehydrogenase (demethylmenaquinone-8 & 2.8 protons) (EC 1.6.5.3), no gene assigned.
- Menaquinone 8 [boundary] <=> Menaquinone 8 [cytosol]. t_Menaquinone 8, no gene assigned.
- NADH [cytosol] + 4 H+ [cytosol] + Menaquinone 8 [cytosol] => NAD [cytosol] + Menaquinol 8 [cytosol] + 3 H+ [extracellularC]. NADH dehydrogenase (menaquinone-8 & 3 protons) (periplasm) (EC 1.6.5.3), no gene assigned.
- NADH [cytosol] + 3 H+ [cytosol] + Menaquinone 8 [cytosol] => NAD [cytosol] + Menaquinol 8 [cytosol] + 2 H+ [extracellularC]. NADH dehydrogenase (menaquinone-8 & 2 protons) (EC 1.6.5.3), no gene assigned.
- Ubiquinone-8 [boundary] <=> Ubiquinone-8 [cytosol]. t_Ubiquinone-8, no gene assigned.
- 2-Oxobutyrate [boundary] <=> 2-Oxobutyrate [cytosol]. t_2-Oxobutyrate, no gene assigned.
- 3MOP [boundary] <=> 3MOP [cytosol]. t_3MOP, no gene assigned.
- ABEE [boundary] <=> ABEE [cytosol]. t_ABEE, no gene assigned.
- Glycerol-3-phosphate [boundary] <=> Glycerol-3-phosphate [cytosol]. t_Glycerol-3-phosphate, no gene assigned.
- H+ [boundary] <=> H+ [cytosol]. t_H+, no gene assigned.
- indol [boundary] <=> indol [cytosol]. t_indol, no gene assigned.
- Nicotinamide ribonucleotide [boundary] <=> Nicotinamide ribonucleotide [cytosol]. t_Nicotinamide ribonucleotide, no gene assigned.
- PAN [boundary] <=> PAN [cytosol]. t_PAN, no gene assigned.
- Pyridoxal phosphate [boundary] <=> Pyridoxal phosphate [cytosol]. t_Pyridoxal phosphate, no gene assigned.
- Zn2+ [boundary] <=> Zn2+ [cytosol]. t_Zn2+, no gene assigned.
- 1,2-Diacyl-sn-glycerol dioctadecanoyl [boundary] <=> 1,2-Diacyl-sn-glycerol dioctadecanoyl [cytosol]. t_1,2-Diacyl-sn-glycerol dioctadecanoyl, no gene assigned.
- meso-2,6-Diaminopimelate [boundary] <=> meso-2,6-Diaminopimelate [cytosol]. t_meso-2,6-Diaminopimelate, no gene assigned.
- L-Serine [boundary] <=> L-Serine [cytosol]. t_L-Serine, no gene assigned.
- D-Fructose [boundary] <=> D-Fructose [cytosol]. t_D-Fructose, no gene assigned.
- D-Mannose [boundary] <=> D-Mannose [cytosol]. t_D-Mannose, no gene assigned.
- beta D-Galactose [boundary] <=> beta D-Galactose [cytosol]. t_beta D-Galactose, no gene assigned.
- L-Fucose [boundary] <=> L-Fucose [cytosol]. t_L-Fucose, no gene assigned.
- Arabinan [boundary] <=> Arabinan [cytosol]. t_Arabinan, no gene assigned.
- Starch [boundary] <=> Starch [cytosol]. t_Starch, no gene assigned.
- octanoate [boundary] <=> octanoate [cytosol]. t_octanoate, no gene assigned.
- Melibiose [boundary] <=> Melibiose [cytosol]. t_Melibiose, no gene assigned.
- Amylose [boundary] <=> Amylose [cytosol]. t_Amylose, no gene assigned.
- Melitose [boundary] <=> Melitose [cytosol]. t_Raffinose_Melitose, no gene assigned.
- Isovaleric acid [boundary] <=> Isovaleric acid [cytosol]. t_Isovaleric_acid, no gene assigned.
- H2O2 [boundary] <=> H2O2 [cytosol]. t_H2O2, no gene assigned.
- NO [boundary] <=> NO [cytosol]. t_Nitric_oxide, no gene assigned.
- NADH [cytosol] + 4 H+ [cytosol] + Ubiquinone-8 [cytosol] => NAD [cytosol] + Ubiquinol-8 [cytosol] + 3 H+ [extracellularC]. NADH dehydrogenase (ubiquinone-8 & 3 protons) (periplasm) (EC 1.6.5.3), no gene assigned.
- QH2 [cytosol] => Q [cytosol] + 2 H+ [extracellularC]. NADH:ubiquinone oxidoreductase (EC 1.6.5.3, 1.6.99.3), no gene assigned.
- NADH [cytosol] + 5 H+ [cytosol] + Ubiquinone-8 [cytosol] => NAD [cytosol] + Ubiquinol-8 [cytosol] + 4 H+ [extracellularC]. NADH dehydrogenase (ubiquinone-8 & 4 protons) (EC 1.6.5.3), no gene assigned.
- NADH [cytosol] + 5 H+ [cytosol] + methylmenaquinone 7 [cytosol] => NAD [cytosol] + methymenaquinol 7 [cytosol] + 4 H+ [extracellularC]. NADH dehydrogenase (methylmenaquinone-7 & 4 protons) (EC 1.6.5.3), no gene assigned.
- NADH [cytosol] + 4.5 H+ [cytosol] + Ubiquinone-8 [cytosol] => NAD [cytosol] + Ubiquinol-8 [cytosol] + 3.5 H+ [extracellularC]. NADH dehydrogenase (ubiquinone-8 & 3.5 protons) (EC 1.6.5.3), no gene assigned.
- Sulfite [boundary] <=> Sulfite [cytosol]. t_Sulfite, no gene assigned.
- N2 [boundary] <=> N2 [cytosol]. t_Nitrogen, no gene assigned.